1307444.5 (emmamglass/PATHGENN): Vitamin B6 metabolism
Organism: Fusobacterium hwasookii ChDC F300
3 reactions and 3 genes.
The model file names no subsystems; reactions are grouped by the subsystem or pathway that their identifiers have in BiGG, VMH, KEGG or MetaCyc, so a group may be only a fragment of its pathway.
The model names genes by KEGG entries, such as fhw:RN87_06590. These are probably homologs, not this organism's own genes.

1. O-Phospho-4-hydroxy-L-threonine phospho-lyase (adding water) (rxn03446_c), EC 4.2.3.1
   4-(Phosphonooxy)-threonine + H2O → 4-Hydroxy-L-threonine + Phosphate  (cytosol)
   Genes: fhw:RN87_06590 or fln:FLA_4340

2. NAD-dependent threonine 4-phosphate dehydrogenase (rxn03951_c), EC 1.1.1.262
   NAD + 4-(Phosphonooxy)-threonine ⇌ 2-Amino-3-oxo-4-phosphonooxybutyrate + NADH + H+  (cytosol)
   Genes: rhk:Kim5_PC00514

3. rxn05116 (rxn05116_c)
   H+ + 2-Amino-3-oxo-4-phosphonooxybutyrate → 3-Amino-2-oxopropyl phosphate + CO2  (cytosol)
   Genes: rhk:Kim5_PC00514

Genes: fhw:RN87_06590, fln:FLA_4340, rhk:Kim5_PC00514